# Cysteine and methionine metabolism - Saccharolobus islandicus M.16.4
KEGG pathway sid00270
Organism: Saccharolobus islandicus M.16.4 (Prokaryotes > Archaea > Thermoproteota > Saccharolobus)
Derived from the reference map by orthology, which does not show that the pathway is active here.
Class: Metabolism > Amino acid metabolism

[Methionine biosynthesis, aspartate => homoserine => methionine (module M00017, partly present)]
(1) L-Aspartate => 4-Phospho-L-aspartate. ATP + L-Aspartate <=> ADP + 4-Phospho-L-aspartate (R00480, EC 2.7.2.4). Catalysed by aspartate kinase: M164_1323.
(2) 4-Phospho-L-aspartate => L-Aspartate 4-semialdehyde. L-Aspartate 4-semialdehyde + Orthophosphate + NADP+ <=> 4-Phospho-L-aspartate + NADPH + H+ (R02291, EC 1.2.1.11). Catalysed by aspartate-semialdehyde dehydrogenase: M164_1324.
(3) L-Aspartate 4-semialdehyde <=> L-Homoserine. L-Homoserine + NAD+ <=> L-Aspartate 4-semialdehyde + NADH + H+ (R01773, EC 1.1.1.3). Catalysed by homoserine dehydrogenase: M164_1476. Alternatively: L-Homoserine + NADP+ <=> L-Aspartate 4-semialdehyde + NADPH + H+ (R01775, EC 1.1.1.3). Catalysed by homoserine dehydrogenase: M164_1476.
(4) L-Homoserine <=> O-Succinyl-L-homoserine. Reaction R01777. No gene is listed for this step.
(5) O-Succinyl-L-homoserine => L-Cystathionine. O-Succinyl-L-homoserine + L-Cysteine <=> L-Cystathionine + Succinate (R03260, EC 2.5.1.48). Catalysed by cystathionine gamma-synthase: M164_0184.
(6) From the product of step 3: L-Homoserine => O-Phospho-L-homoserine. ATP + L-Homoserine <=> ADP + O-Phospho-L-homoserine (R01771, EC 2.7.1.39). Catalysed by homoserine kinase: M164_0183.
(7) O-Phospho-L-homoserine => L-Cystathionine. Reaction R13363. No gene is listed for this step.
(8) L-Cystathionine => L-Homocysteine. Reaction R01286. No gene is listed for this step.
(9) L-Homocysteine => L-Methionine. 5-Methyltetrahydropteroyltri-L-glutamate + L-Homocysteine <=> Tetrahydropteroyltri-L-glutamate + L-Methionine (R04405, EC 2.1.1.14). Catalysed by 5-methyltetrahydropteroyltriglutamate--homocysteine methyltransferase: M164_1743, M164_1744.

[Methionine degradation (module M00035, partly present)]
(1) L-Methionine => S-Adenosyl-L-methionine. Orthophosphate + Diphosphate + S-Adenosyl-L-methionine <=> ATP + L-Methionine + H2O (R00177, EC 2.5.1.6). Catalysed by S-adenosylmethionine synthetase: M164_1943.
(2) S-Adenosyl-L-methionine => S-Adenosyl-L-homocysteine. S-Adenosyl-L-methionine + DNA cytosine <=> S-Adenosyl-L-homocysteine + 5-Methylcytosine in DNA (R04858, EC 2.1.1.37). Catalysed by DNA (cytosine-5)-methyltransferase 1: M164_1882.
(3) S-Adenosyl-L-homocysteine => L-Homocysteine. S-Adenosyl-L-homocysteine + H2O <=> Adenosine + L-Homocysteine (R00192, EC 3.13.2.1). Catalysed by adenosylhomocysteinase: M164_1379.
(4) L-Serine + L-Homocysteine => L-Cystathionine. Reaction R01290. No gene is listed for this step.

[Further reactions]
* S-Adenosyl-L-methionine => S-Adenosylmethioninamine. S-Adenosyl-L-methionine + H+ <=> S-Adenosylmethioninamine + CO2 (R00178, EC 4.1.1.50). Catalysed by S-adenosylmethionine decarboxylase: M164_1585, M164_1543.
* S-Adenosylmethioninamine => 5'-Methylthioadenosine. S-Adenosylmethioninamine + Putrescine <=> 5'-Methylthioadenosine + Spermidine (R01920, EC 2.5.1.16). Catalysed by spermidine synthase: M164_1378.
* 5'-Methylthioadenosine => S-Methyl-5-thio-D-ribose 1-phosphate. 5'-Methylthioadenosine + Orthophosphate <=> Adenine + S-Methyl-5-thio-D-ribose 1-phosphate (R01402, EC 2.4.2.28). Catalysed by 5'-methylthioadenosine phosphorylase: M164_0159, M164_2594.
* 5'-Methylthioadenosine => 5'-S-Methyl-5'-thioinosine. 5'-Methylthioadenosine + H2O <=> 5'-S-Methyl-5'-thioinosine + Ammonia (R09660, EC 3.5.4.31). Catalysed by 5-methylthioadenosine/S-adenosylhomocysteine deaminase: M164_1456.
* S-Inosyl-L-homocysteine => S-Adenosyl-L-homocysteine. S-Adenosyl-L-homocysteine + H2O <=> S-Inosyl-L-homocysteine + Ammonia (R00193, EC 3.5.4.28). Catalysed by 5-methylthioadenosine/S-adenosylhomocysteine deaminase: M164_1456.
* O-Acetyl-L-homoserine => L-Homocysteine. O-Acetyl-L-homoserine + Thiosulfate + Thioredoxin + H+ <=> L-Homocysteine + Sulfite + Thioredoxin disulfide + Acetate (R02026). Catalysed by cystathionine gamma-synthase: M164_0184.
* O-Acetyl-L-homoserine => L-Cystathionine. O-Acetyl-L-homoserine + L-Cysteine <=> L-Cystathionine + Acetate (R03217, EC 2.5.1.48). Catalysed by cystathionine gamma-synthase: M164_0184.
* O-Succinyl-L-homoserine => 2-Oxobutanoate. O-Succinyl-L-homoserine + H2O <=> 2-Oxobutanoate + Succinate + Ammonia (R00999, EC 2.5.1.48). Catalysed by cystathionine gamma-synthase: M164_0184.
* O-Succinyl-L-homoserine => L-Homocysteine. O-Succinyl-L-homoserine + Hydrogen sulfide <=> L-Homocysteine + Succinate (R01288, EC 2.5.1.48). Catalysed by cystathionine gamma-synthase: M164_0184.
* 3-Sulfino-L-alanine => 3-Sulfinylpyruvate. 3-Sulfino-L-alanine + 2-Oxoglutarate <=> 3-Sulfinylpyruvate + L-Glutamate (R02619, EC 2.6.1.1). Catalysed by aspartate aminotransferase: M164_1308.
* Mercaptopyruvate => Pyruvate. Mercaptopyruvate + Thioredoxin <=> Hydrogen sulfide + Pyruvate + Thioredoxin disulfide (R03105, EC 2.8.1.2). Catalysed by thiosulfate/3-mercaptopyruvate sulfurtransferase: M164_2426, M164_1192.
* L-Cysteine <=> Mercaptopyruvate. L-Cysteine + 2-Oxoglutarate <=> Mercaptopyruvate + Glutamate (R00896, EC 2.6.1.1). Catalysed by aspartate aminotransferase: M164_1308.
* L-Cysteate <=> 3-Sulfopyruvate. L-Cysteate + 2-Oxoglutarate <=> 3-Sulfopyruvate + L-Glutamate (R02433, EC 2.6.1.1). Catalysed by aspartate aminotransferase: M164_1308.
* 3-Phosphonooxypyruvate <=> 3-Phospho-D-glycerate. 3-Phospho-D-glycerate + NAD+ <=> 3-Phosphonooxypyruvate + NADH + H+ (R01513, EC 1.1.1.95). Catalysed by D-3-phosphoglycerate dehydrogenase / 2-oxoglutarate reductase: M164_1299.
* (2R)-3-Sulfolactate <=> 3-Sulfopyruvate. (2R)-3-Sulfolactate + NAD+ <=> 3-Sulfopyruvate + NADH + H+ (R07136, EC 1.1.1.37). Catalysed by malate dehydrogenase: M164_2710.
* (2R)-3-Sulfolactate => HSO3- + Pyruvate. (2R)-3-Sulfolactate <=> Pyruvate + HSO3- (R07633, EC 4.4.1.24). Catalysed by (2R)-sulfolactate sulfo-lyase subunit alpha: M164_0471; (2R)-sulfolactate sulfo-lyase subunit beta: M164_0472.
